# Cardiolipin Biosynthesis CL(20:0/20:1(11Z)/20:1(13Z)/22:0) (SMP0082183, PW083199)

Organism: Arabidopsis thaliana
Category: Metabolite Pathway / Metabolic

## Description
Cardiolipin (CL) is an important component of the inner mitochondrial membrane, and it is essential for the optimal function of numerous enzymes that are involved in mitochondrial energy metabolism (Wikipedia). Cardiolipin biosynthesis occurs mainly in the mitochondria. All membrane-localized enzymes are coloured dark green in the image. First, dihydroxyacetone phosphate (or glycerone phosphate) from glycolysis is used by the chloroplastic enzyme glycerol-3-phosphate dehydrogenase [NAD(+)] to synthesize sn-glycerol 3-phosphate. Second, the mitochondrial enzyme glycerol-3-phosphate acyltransferase esterifies an acyl-group to the sn-1 position of sn-glycerol 3-phosphate to form 1-acyl-sn-glycerol 3-phosphate (lysophosphatidic acid or LPA). Third, the enzyme 1-acyl-sn-glycerol-3-phosphate acyltransferase converts LPA into phosphatidic acid (PA or 1,2-diacyl-sn-glycerol 3-phosphate) by esterifying an acyl-group to the sn-2 position of the glycerol backbone. PA is then transferred to the inner mitochondrial membrane to continue cardiolipin synthesis. Fourth, magnesium-dependent phosphatidate cytidylyltransferase catalyzes the conversion of PA into CDP-diacylglycerol. Fifth, CDP-diacylglycerol--glycerol-3-phosphate 3-phosphatidyltransferase synthesizes phosphatidylglycerophosphate (PGP). Sixth, phosphatidylglycerophosphatase and protein-tyrosine phosphatase dephosphorylates PGP to form phosphatidylglycerol (PG). Last, cardiolipin synthase catalyzes the synthesis of cardiolipin by transferring a phosphatidyl group from a second CDP-diacylglycerol to PG. It requires a divalent metal cation cofactor.

## Reactions and transport
1. NADH + Dihydroxyacetone phosphate + Hydrogen Ion => NAD + Glycerol 3-phosphate; catalyst: Glycerol-3-phosphate dehydrogenase [NAD(+)], chloroplastic (DHAPRD)
2. Eicosanoyl-CoA + Glycerol 3-phosphate => Coenzyme A + LPA(20:0/0:0); catalyst: glycerol-3-phosphate acyltransferase 1 (GPAT1)
3. LPA(20:0/0:0) + Gondoyl-CoA => Coenzyme A + PA(20:0/20:1(11Z)); catalyst: 1-acyl-sn-glycerol-3-phosphate acyltransferase 3 (LPAT3)
4. Transport: PA(20:0/20:1(11Z)) [Mitochondrial Outer Membrane] => PA(20:0/20:1(11Z)) [Mitochondrial Inner Membrane]
5. PA(20:0/20:1(11Z)) + Cytidine triphosphate => CDP-DG(20:0/20:1(11Z)) + Pyrophosphate; catalyst: Phosphatidate cytidylyltransferase 1 (CDS1); EC 2.7.7.41
6. CDP-DG(20:0/20:1(11Z)) + Glycerol 3-phosphate => Cytidine monophosphate + PGP(20:0/20:1(11Z)); catalyst: CDP-diacylglycerol--glycerol-3-phosphate 3-phosphatidyltransferase 1, chloroplastic (PGP1); EC 2.7.8.5
7. Water + PGP(20:0/20:1(11Z)) => PG(20:0/20:1(11Z)) + Phosphate; catalyst: Putative dual specificity protein phosphatase DSP8 (AT2G35680)
8. PG(20:0/20:1(11Z)) + CDP-DG(20:1(13Z)/22:0) => Cytidine monophosphate + CL(20:0/20:1(11Z)/20:1(13Z)/22:0); catalyst: Cardiolipin synthase (CMP-forming), mitochondrial (CLS)

## Linked pathways
Glycolysis via Dihydroxyacetone phosphate

## Proteins
Cardiolipin synthase (CMP-forming), mitochondrial (CLS, Q93YW7); Phosphatidate cytidylyltransferase 1 (CDS1, O04928); 1-acyl-sn-glycerol-3-phosphate acyltransferase 3 (LPAT3, Q9SYC8); Putative dual specificity protein phosphatase DSP8 (AT2G35680, Q9ZQP1); glycerol-3-phosphate acyltransferase 1 (GPAT1, Q9SHJ5); CDP-diacylglycerol--glycerol-3-phosphate 3-phosphatidyltransferase 1, chloroplastic (PGP1, O80952); Glycerol-3-phosphate dehydrogenase [NAD(+)] 1, chloroplastic (DHAPRD, Q9SCX9)

## Metabolites
CDP-DG(20:0/20:1(11Z)); CDP-DG(20:1(13Z)/22:0); CL(20:0/20:1(11Z)/20:1(13Z)/22:0); Coenzyme A; Cytidine monophosphate; Cytidine triphosphate; Dihydroxyacetone phosphate; Eicosanoyl-CoA; Glycerol 3-phosphate; Gondoyl-CoA; Hydrogen Ion; LPA(20:0/0:0); NAD; NADH; PA(20:0/20:1(11Z)); PG(20:0/20:1(11Z)); PGP(20:0/20:1(11Z)); Phosphate; Pyrophosphate; Water

## References
PMID 22409430, PMID 22303259, PMID 9628582, PMID 27862469, PMID 14593172, PMID 12897259, PMID 11130712, PMID 14993207, PMID 9085581, PMID 12068104, PMID 10617197